Smeli (Unsaif/metabolic_modelling_advancements): Energy Metabolism
Organism: Sinorhizobium meliloti 1021
3 reactions and 3 genes.
The model file names no subsystems; reactions are grouped by the subsystem or pathway that their identifiers have in BiGG, VMH, KEGG or MetaCyc, so a group may be only a fragment of its pathway.

- 2 Fe3+ [extracellular space] + Ubiquinol [cytosol] -> 2 Fe2+ [extracellular space] + 2 H+ [extracellular space] + Ubiquinone [cytosol]. Quinon:iron(III) oxidoreductase, no gene assigned.
- FADH2 + 2 NAD+ + Ferredoxin (reduced form 4:2) <-> FAD + 2 NADH + Ferredoxin (oxidized form 4:2) in the cytosol. NAD:FAD oxidoreductase, encoded by NP_435692.1 and NP_435693.1.
- 3 H+ [cytosol] + NADH [cytosol] + Ubiquinone [cytosol] -> NAD+ [cytosol] + 2 H+ [extracellular space] + Ubiquinol [cytosol]. NADH dehydrogenase, encoded by NP_436075.1.

Genes: NP_435692.1, NP_435693.1, NP_436075.1